L_fermentum (behzadk/ParaGEM): Arginine and proline metabolism
Organism: an organism or community that the file does not name
24 reactions and 17 genes.
The model file names no subsystems; reactions are grouped by the subsystem or pathway that their identifiers have in BiGG, VMH, KEGG or MetaCyc, so a group may be only a fragment of its pathway.

1. 4-aminobutyrate transaminase, EC 2.6.1.19
   4-Aminobutanoate + 2-Oxoglutarate → L-Glutamate + Succinic semialdehyde  (cytosol)
   Genes: EEI21602_1

2. N-acetylglutamate synthase, EC 2.3.1.1
   Acetyl-CoA + L-Glutamate → N-Acetyl-L-glutamate + Coenzyme A + H+  (cytosol)
   Genes: EEI22225_1

3. Acetylglutamate kinase, EC 2.7.2.8
   N-Acetyl-L-glutamate + ATP → N-Acetyl-L-glutamyl 5-phosphate + ADP  (cytosol)
   Genes: EEI22227_1

4. N-acetyl-g-glutamyl-phosphate reductase, EC 1.2.1.38
   N-Acetyl-L-glutamate 5-semialdehyde + Nicotinamide adenine dinucleotide phosphate + Phosphate ⇌ N-Acetyl-L-glutamyl 5-phosphate + H+ + Nicotinamide adenine dinucleotide phosphate - reduced  (cytosol)
   Genes: EEI22224_1

5. Acetylornithine transaminase, EC 2.6.1.11
   N2-Acetyl-L-ornithine + 2-Oxoglutarate ⇌ N-Acetyl-L-glutamate 5-semialdehyde + L-Glutamate  (cytosol)
   Genes: EEI22228_1

6. N-acetylornithine deacetylase
   N-Acetyl-L-glutamate 5-semialdehyde + H2O → Acetate + L-Glutamate 5-semialdehyde  (cytosol)

7. L-glutamate 5-semialdehyde dehydratase (spontaneous)
   L-Glutamate 5-semialdehyde → 1-Pyrroline-5-carboxylate + H+ + H2O  (cytosol)
   Genes: none (spontaneous)

8. Pyrroline-5-carboxylate reductase, EC 1.5.1.2
   1-Pyrroline-5-carboxylate + 2 H+ + Nicotinamide adenine dinucleotide phosphate - reduced → Nicotinamide adenine dinucleotide phosphate + L-Proline  (cytosol)
   Genes: EEI22989_1

9. Pyrroline-5-carboxylate reductase(nadh), EC 1.5.99.8
   1-Pyrroline-5-carboxylate + 2 H+ + Nicotinamide adenine dinucleotide - reduced → Nicotinamide adenine dinucleotide + L-Proline  (cytosol)
   Genes: EEI22989_1

10. Glutamate 5-kinase, EC 2.7.2.11
   ATP + L-Glutamate → ADP + L-Glutamate 5-phosphate  (cytosol)
   Genes: EEI21315_1

11. Glutamate-5-semialdehyde dehydrogenase, EC 1.2.1.41
   L-Glutamate 5-phosphate + H+ + Nicotinamide adenine dinucleotide phosphate - reduced → L-Glutamate 5-semialdehyde + Nicotinamide adenine dinucleotide phosphate + Phosphate  (cytosol)
   Genes: EEI21316_1

12. Succinate-semialdehyde dehydrogenase (NAD), EC 1.2.1.24
   H2O + Nicotinamide adenine dinucleotide + Succinic semialdehyde → 2 H+ + Nicotinamide adenine dinucleotide - reduced + Succinate  (cytosol)
   Genes: EEI22849_1

13. Succinate-semialdehyde dehydrogenase (NADP), EC 1.2.1.79
   H2O + Nicotinamide adenine dinucleotide phosphate + Succinic semialdehyde → 2 H+ + Nicotinamide adenine dinucleotide phosphate - reduced + Succinate  (cytosol)
   Genes: EEI22849_1

14. Adenosylmethionine decarboxylase, EC 4.1.1.50
   S-Adenosyl-L-methionine + H+ → S-Adenosylmethioninamine + CO2  (cytosol)

15. Spermidine synthase, EC 2.5.1.16
   S-Adenosylmethioninamine + Putrescine → 5-Methylthioadenosine + H+ + Spermidine  (cytosol)

16. 5  methylthioadenosine phosphorylase, EC 2.4.2.28
   5-Methylthioadenosine + Phosphate → Adenine + 5-Methylthio-5-deoxy-D-ribose 1-phosphate  (cytosol)

17. 5-methylthioribose-1-phosphate isomerase, EC 5.3.1.23
   5-Methylthio-5-deoxy-D-ribose 1-phosphate ⇌ 5-Methylthio-5-deoxy-D-ribulose 1-phosphate  (cytosol)

18. 5-Methylthio-5-deoxy-D-ribulose 1-phosphate dehydratase, EC 4.2.1.109
   5-Methylthio-5-deoxy-D-ribulose 1-phosphate → H2O + 2,3-diketo-5-methylthio-1-phosphopentane  (cytosol)

19. 2,3-diketo-5-methylthio-1-phosphopentane degradation reaction
   3 H2O + 2 Nicotinamide adenine dinucleotide + 2,3-diketo-5-methylthio-1-phosphopentane → Formate + 4 H+ + 2 Nicotinamide adenine dinucleotide - reduced + Phosphate + 2-keto-4-methylthiobutyrate  (cytosol)

20. Carbamoyl-phosphate synthase (glutamine-hydrolysing), EC 6.3.5.5
   2 ATP + L-Glutamine + H2O + Bicarbonate → 2 ADP + Carbamoyl phosphate + L-Glutamate + 2 H+ + Phosphate  (cytosol)
   Genes: (EEI21230_1 and EEI21231_1) or (EEI22038_1 and EEI22223_1)

21. Ornithine carbamoyltransferase, EC 2.1.3.3
   Carbamoyl phosphate + Ornithine ⇌ L-Citrulline + H+ + Phosphate  (cytosol)
   Genes: EEI22903_1

22. Argininosuccinate synthase, EC 6.3.4.5
   L-Aspartate + ATP + L-Citrulline → AMP + N(omega)-(L-Arginino)succinate + H+ + Diphosphate  (cytosol)
   Genes: EEI21595_1

23. Argininosuccinate lyase, EC 4.3.2.1
   N(omega)-(L-Arginino)succinate ⇌ L-Arginine + Fumarate  (cytosol)
   Genes: EEI21596_1

24. Ornithine cyclodeaminase, EC 4.3.1.12
   Ornithine → Ammonium + L-Proline  (cytosol)
   Genes: EEI21762_1